Reactions with no subsystem in Clostridium saudiense (part 5 of 12)
Subsystem of communityA_1414720_3_modelXA_1469948_3_model (LuisSoares/MMinte), a genome-scale metabolic model of Clostridium saudiense. It holds 2163 reactions and 1299 genes.

- ATP + 1 Aminopropan 2 ol + Adenosylcobyric acid <=> ADP + Phosphate + H + Adenosyl cobinamide in the cytosol_0. adenosylcobyric acid R 1 aminopropan 2 ol ligase ADP forming, encoded by fig|1414720.3.peg.527.
- NADPH + H + 4 methyl 3 oxo pentanoyl ACP <=> NADP + 4 methyl 3 hydroxy pentanoyl ACP in the cytosol_0. 4 methyl 3 oxo pentanoyl ACP NADP oxidoreductase, encoded by (fig|1414720.3.peg.507) or (fig|1414720.3.peg.2943) or (fig|1414720.3.peg.2087) or (fig|1414720.3.peg.2515).
- NADPH + H + 4 methyl 3 oxo hexanoyl ACP <=> NADP + 4 methyl 3 hydroxy hexanoyl ACP in the cytosol_0. 4 methyl 3 oxo hexanoyl ACP NADP oxidoreductase, encoded by (fig|1414720.3.peg.507) or (fig|1414720.3.peg.2943) or (fig|1414720.3.peg.2087) or (fig|1414720.3.peg.2515).
- 4 methyl 3 hydroxy hexanoyl ACP => H2O + 4 methyl trans hex 2 enoyl ACP in the cytosol_0. 4 methyl 3 hydroxy hexanoyl ACP hydro lyase, encoded by unknown gene.
- NADPH + H + 4 methyl trans hex 2 enoyl ACP => NADP + 4 methyl hexanoyl ACP in the cytosol_0. 4 methyl trans hex 2 enoyl ACP NADP oxidoreductase A specific, encoded by unknown gene.
- Malonyl acyl carrierprotein + 4 methyl hexanoyl ACP => CO2 + ACP + 6 methyl 3 oxo octanoyl ACP in the cytosol_0. 4 methyl hexanoyl ACP malonyl acyl carrier protein C acyltransferase decarboxylating, encoded by (fig|1414720.3.peg.2519) and (fig|1414720.3.peg.2514).
- NADPH + H + 6 methyl 3 oxo octanoyl ACP <=> NADP + 6 methyl 3 hydroxy octanoyl ACP in the cytosol_0. 6 methyl 3 oxo octanoyl ACP NADP oxidoreductase, encoded by (fig|1414720.3.peg.507) or (fig|1414720.3.peg.2943) or (fig|1414720.3.peg.2087) or (fig|1414720.3.peg.2515).
- 6 methyl 3 hydroxy octanoyl ACP => H2O + 6 methyl trans oct 2 enoyl ACP in the cytosol_0. 6 methyl 3 hydroxy octanoyl ACP hydro lyase, encoded by unknown gene.
- NADH + H + 6 methyl trans oct 2 enoyl ACP => NAD + 6 methyl octanoyl ACP in the cytosol_0. 6 methyl trans oct 2 enoyl ACP NAD oxidoreductase A specific, encoded by unknown gene.
- Malonyl acyl carrierprotein + 6 methyl octanoyl ACP => CO2 + ACP + 8 methyl 3 oxo decanoyl ACP in the cytosol_0. 6 methyl octanoyl ACP malonyl acyl carrier protein C acyltransferase decarboxylating, encoded by (fig|1414720.3.peg.2519) and (fig|1414720.3.peg.2514).
- NADPH + H + 8 methyl 3 oxo decanoyl ACP <=> NADP + 8 methyl 3 hydroxy decanoyl ACP in the cytosol_0. 8 methyl 3 oxo decanoyl ACP NADP oxidoreductase, encoded by (fig|1414720.3.peg.507) or (fig|1414720.3.peg.2943) or (fig|1414720.3.peg.2087) or (fig|1414720.3.peg.2515).
- 8 methyl 3 hydroxy decanoyl ACP => H2O + 8 methyl trans dec 2 enoyl ACP in the cytosol_0. 8 methyl 3 hydroxy decanoyl ACP hydro lyase, encoded by unknown gene.
- NADH + H + 8 methyl trans dec 2 enoyl ACP => NAD + 8 methyl decanoyl ACP in the cytosol_0. 8 methyl trans dec 2 enoyl ACP NAD oxidoreductase A specific, encoded by unknown gene.
- Malonyl acyl carrierprotein + 8 methyl decanoyl ACP => CO2 + ACP + 10 methyl 3 oxo dodecanoyl ACP in the cytosol_0. 8 methyl decanoyl ACP malonyl acyl carrier protein C acyltransferase decarboxylating, encoded by (fig|1414720.3.peg.2519) and (fig|1414720.3.peg.2514).
- NADPH + H + 10 methyl 3 oxo dodecanoyl ACP <=> NADP + 10 methyl 3 hydroxy dodecanoyl ACP in the cytosol_0. 10 methyl 3 oxo dodecanoyl ACP NADP oxidoreductase, encoded by (fig|1414720.3.peg.507) or (fig|1414720.3.peg.2943) or (fig|1414720.3.peg.2087) or (fig|1414720.3.peg.2515).
- 10 methyl 3 hydroxy dodecanoyl ACP => H2O + 10 methyl trans dodec 2 enoyl ACP in the cytosol_0. 10 methyl 3 hydroxy dodecanoyl ACP hydro lyase, encoded by unknown gene.
- NADPH + H + 10 methyl trans dodec 2 enoyl ACP => NADP + 10 methyl dodecanoyl ACP in the cytosol_0. 10 methyl trans dodec 2 enoyl ACP NADP oxidoreductase A specific, encoded by unknown gene.
- Malonyl acyl carrierprotein + 10 methyl dodecanoyl ACP => CO2 + ACP + 12 methyl 3 oxo tetra decanoyl ACP in the cytosol_0. 10 methyl dodecanoyl ACP malonyl acyl carrier protein C acyltransferase decarboxylating, encoded by (fig|1414720.3.peg.2519) and (fig|1414720.3.peg.2514).
- NADPH + H + 12 methyl 3 oxo tetra decanoyl ACP <=> NADP + 12 methyl 3 hydroxy tetra decanoyl ACP in the cytosol_0. 12 methyl 3 oxo tetra decanoyl ACP NADP oxidoreductase, encoded by (fig|1414720.3.peg.507) or (fig|1414720.3.peg.2943) or (fig|1414720.3.peg.2087) or (fig|1414720.3.peg.2515).
- 12 methyl 3 hydroxy tetra decanoyl ACP => H2O + 12 methyl trans tetra dec 2 enoyl ACP in the cytosol_0. 12 methyl 3 hydroxy tetra decanoyl ACP hydro lyase, encoded by unknown gene.
- NADH + H + 12 methyl trans tetra dec 2 enoyl ACP => NAD + 12 methyl tetra decanoyl ACP in the cytosol_0. 12 methyl trans tetra dec 2 enoyl ACP NAD oxidoreductase A specific, encoded by unknown gene.
- Malonyl acyl carrierprotein + 12 methyl tetra decanoyl ACP => CO2 + ACP + 14 methyl 3 oxo hexa decanoyl ACP in the cytosol_0. 12 methyl tetra decanoyl ACP malonyl acyl carrier protein C acyltransferase decarboxylating, encoded by (fig|1414720.3.peg.2519) and (fig|1414720.3.peg.2514).
- NADPH + H + 14 methyl 3 oxo hexa decanoyl ACP <=> NADP + 14 methyl 3 hydroxy hexa decanoyl ACP in the cytosol_0. 14 methyl 3 oxo hexa decanoyl ACP NADP oxidoreductase, encoded by (fig|1414720.3.peg.507) or (fig|1414720.3.peg.2943) or (fig|1414720.3.peg.2087) or (fig|1414720.3.peg.2515).
- 14 methyl 3 hydroxy hexa decanoyl ACP => H2O + 14 methyl trans hexa dec 2 enoyl ACP in the cytosol_0. 14 methyl 3 hydroxy hexa decanoyl ACP hydro lyase, encoded by unknown gene.
- NADPH + H + 14 methyl trans hexa dec 2 enoyl ACP => NADP + 14 methyl hexa decanoyl ACP in the cytosol_0. 14 methyl trans hexa dec 2 enoyl ACP NADP oxidoreductase A specific, encoded by unknown gene.
- NADPH + H + 9 methyl 3 oxo decanoyl ACP <=> NADP + 9 methyl 3 hydroxy decanoyl ACP in the cytosol_0. 9 methyl 3 oxo decanoyl ACP NADP oxidoreductase, encoded by (fig|1414720.3.peg.507) or (fig|1414720.3.peg.2943) or (fig|1414720.3.peg.2087) or (fig|1414720.3.peg.2515).
- 9 methyl 3 hydroxy decanoyl ACP => H2O + 9 methyl trans dec 2 enoyl ACP in the cytosol_0. 9 methyl 3 hydroxy decanoyl ACP hydro lyase, encoded by unknown gene.
- NADH + H + 9 methyl trans dec 2 enoyl ACP => NAD + 9 methyl decanoyl ACP in the cytosol_0. 9 methyl trans dec 2 enoyl ACP NAD oxidoreductase A specific, encoded by unknown gene.
- Malonyl acyl carrierprotein + 9 methyl decanoyl ACP => CO2 + ACP + 11 methyl 3 oxo dodecanoyl ACP in the cytosol_0. 9 methyl decanoyl ACP malonyl acyl carrier protein C acyltransferase decarboxylating, encoded by (fig|1414720.3.peg.2519) and (fig|1414720.3.peg.2514).
- NADPH + H + 11 methyl 3 oxo dodecanoyl ACP <=> NADP + 11 methyl 3 hydroxy dodecanoyl ACP in the cytosol_0. 11 methyl 3 oxo dodecanoyl ACP NADP oxidoreductase, encoded by (fig|1414720.3.peg.507) or (fig|1414720.3.peg.2943) or (fig|1414720.3.peg.2087) or (fig|1414720.3.peg.2515).
- 11 methyl 3 hydroxy dodecanoyl ACP => H2O + 11 methyl trans dodec 2 enoyl ACP in the cytosol_0. 11 methyl 3 hydroxy dodecanoyl ACP hydro lyase, encoded by unknown gene.
- NADH + H + 11 methyl trans dodec 2 enoyl ACP => NAD + 11 methyl dodecanoyl ACP in the cytosol_0. 11 methyl trans dodec 2 enoyl ACP NAD oxidoreductase A specific, encoded by unknown gene.
- Malonyl acyl carrierprotein + 11 methyl dodecanoyl ACP => CO2 + ACP + 13 methyl 3 oxo tetra decanoyl ACP in the cytosol_0. 11 methyl dodecanoyl ACP malonyl acyl carrier protein C acyltransferase decarboxylating, encoded by (fig|1414720.3.peg.2519) and (fig|1414720.3.peg.2514).
- NADPH + H + 13 methyl 3 oxo tetra decanoyl ACP <=> NADP + 13 methyl 3 hydroxy tetra decanoyl ACP in the cytosol_0. 13 methyl 3 oxo tetra decanoyl ACP NADP oxidoreductase, encoded by (fig|1414720.3.peg.507) or (fig|1414720.3.peg.2943) or (fig|1414720.3.peg.2087) or (fig|1414720.3.peg.2515).
- 13 methyl 3 hydroxy tetra decanoyl ACP => H2O + 13 methyl trans tetra dec 2 enoyl ACP in the cytosol_0. 13 methyl 3 hydroxy tetra decanoyl ACP hydro lyase, encoded by unknown gene.
- NADH + H + 13 methyl trans tetra dec 2 enoyl ACP => NAD + 13 methyl tetra decanoyl ACP in the cytosol_0. 13 methyl trans tetra dec 2 enoyl ACP NAD oxidoreductase A specific, encoded by unknown gene.
- Malonyl acyl carrierprotein + 13 methyl tetra decanoyl ACP => CO2 + ACP + 15 methyl 3 oxo hexa decanoyl ACP in the cytosol_0. 13 methyl tetra decanoyl ACP malonyl acyl carrier protein C acyltransferase decarboxylating, encoded by (fig|1414720.3.peg.2519) and (fig|1414720.3.peg.2514).
- NADPH + H + 15 methyl 3 oxo hexa decanoyl ACP <=> NADP + 15 methyl 3 hydroxy hexa decanoyl ACP in the cytosol_0. 15 methyl 3 oxo hexa decanoyl ACP NADP oxidoreductase, encoded by (fig|1414720.3.peg.507) or (fig|1414720.3.peg.2943) or (fig|1414720.3.peg.2087) or (fig|1414720.3.peg.2515).
- 15 methyl 3 hydroxy hexa decanoyl ACP => H2O + 15 methyl trans hexa dec 2 enoyl ACP in the cytosol_0. 15 methyl 3 hydroxy hexa decanoyl ACP hydro lyase, encoded by unknown gene.
- NADH + H + 15 methyl trans hexa dec 2 enoyl ACP => NAD + 15 methyl hexa decanoyl ACP in the cytosol_0. 15 methyl trans hexa dec 2 enoyl ACP NAD oxidoreductase A specific, encoded by unknown gene.
- Butyryl ACP + Malonyl acyl carrierprotein => CO2 + 3 Oxohexanoyl acp + ACP in the cytosol_0. butyryl acyl carrier protein malonyl acyl carrier protein C acyltransferase decarboxylating, encoded by ((fig|1414720.3.peg.2519) and (fig|1414720.3.peg.2514)) or (fig|1414720.3.peg.2582).
- NADP + D 3 Hydroxyhexanoyl acp <=> NADPH + 3 Oxohexanoyl acp in the cytosol_0. 3R 3 Hydroxyhexanoyl acyl carrier protein NADP oxidoreductase, encoded by (fig|1414720.3.peg.507) or (fig|1414720.3.peg.2943) or (fig|1414720.3.peg.2087) or (fig|1414720.3.peg.2515).
- H + Hexanoyl ACP + Malonyl acyl carrierprotein => CO2 + 3 oxooctanoyl acp + ACP in the cytosol_0. hexanoyl acyl carrier protein malonyl acyl carrier protein C acyltransferase decarboxylating, encoded by ((fig|1414720.3.peg.2519) and (fig|1414720.3.peg.2514)) or (fig|1414720.3.peg.2582).
- NADP + R 3 Hydroxyoctanoyl acyl carrier protein <=> NADPH + H + 3 oxooctanoyl acp in the cytosol_0. 3R 3 Hydroxyoctanoyl acyl carrier protein NADP oxidoreductase, encoded by (fig|1414720.3.peg.507) or (fig|1414720.3.peg.2943) or (fig|1414720.3.peg.2087) or (fig|1414720.3.peg.2515).
- Malonyl acyl carrierprotein + 4 methyl pentanoyl ACP => CO2 + ACP + 6 methyl 3 oxo heptanoyl ACP in the cytosol_0. 4 methyl pentanoyl ACP malonyl acyl carrier protein C acyltransferase decarboxylating, encoded by (fig|1414720.3.peg.2519) and (fig|1414720.3.peg.2514).
- NADPH + H + 6 methyl 3 oxo heptanoyl ACP <=> NADP + 6 methyl 3 hydroxy heptanoyl ACP in the cytosol_0. 6 methyl 3 oxo heptanoyl ACP NADP oxidoreductase, encoded by (fig|1414720.3.peg.507) or (fig|1414720.3.peg.2943) or (fig|1414720.3.peg.2087) or (fig|1414720.3.peg.2515).
- Malonyl acyl carrierprotein + 6 methyl heptanoyl ACP => CO2 + ACP + 8 methyl 3 oxo nonanoyl ACP in the cytosol_0. 6 methyl heptanoyl ACP malonyl acyl carrier protein C acyltransferase decarboxylating, encoded by (fig|1414720.3.peg.2519) and (fig|1414720.3.peg.2514).
- NADPH + H + 8 methyl 3 oxo nonanoyl ACP <=> NADP + 8 methyl 3 hydroxy nonanoyl ACP in the cytosol_0. 8 methyl 3 oxo nonanoyl ACP NADP oxidoreductase, encoded by (fig|1414720.3.peg.507) or (fig|1414720.3.peg.2943) or (fig|1414720.3.peg.2087) or (fig|1414720.3.peg.2515).
- Decanoyl ACP + Malonyl acyl carrierprotein => CO2 + 3 oxododecanoyl acp + ACP in the cytosol_0. Decanoyl acyl carrier protein malonyl acyl carrier protein C acyltransferase decarboxylating, encoded by ((fig|1414720.3.peg.2519) and (fig|1414720.3.peg.2514)) or (fig|1414720.3.peg.2582).
- NADP + D 3 Hydroxydodecanoyl acp <=> NADPH + 3 oxododecanoyl acp in the cytosol_0. 3R 3 Hydroxydodecanoyl acyl carrier protein NADP oxidoreductase, encoded by (fig|1414720.3.peg.507) or (fig|1414720.3.peg.2943) or (fig|1414720.3.peg.2087) or (fig|1414720.3.peg.2515).
- Dodecanoyl ACP + Malonyl acyl carrierprotein => CO2 + 3 oxotetradecanoyl acp + ACP in the cytosol_0. dodecanoyl acyl carrier protein malonyl acyl carrier protein C acyltransferase decarboxylating, encoded by ((fig|1414720.3.peg.2519) and (fig|1414720.3.peg.2514)) or (fig|1414720.3.peg.2582).
- NADP + HMA <=> NADPH + 3 oxotetradecanoyl acp in the cytosol_0. 3R 3 Hydroxytetradecanoyl acyl carrier protein NADP oxidoreductase, encoded by (fig|1414720.3.peg.507) or (fig|1414720.3.peg.2943) or (fig|1414720.3.peg.2087) or (fig|1414720.3.peg.2515).
- Malonyl acyl carrierprotein + 12 methyl tridecanoyl ACP => CO2 + ACP + 14 methyl 3 oxo pentadecanoyl ACP in the cytosol_0. 12 methyl tridecanoyl ACP malonyl acyl carrier protein C acyltransferase decarboxylating, encoded by (fig|1414720.3.peg.2519) and (fig|1414720.3.peg.2514).
- NADPH + H + 14 methyl 3 oxo pentadecanoyl ACP <=> NADP + 14 methyl 3 hydroxy pentadecanoyl ACP in the cytosol_0. 14 methyl 3 oxo pentadecanoyl ACP NADP oxidoreductase, encoded by (fig|1414720.3.peg.507) or (fig|1414720.3.peg.2943) or (fig|1414720.3.peg.2087) or (fig|1414720.3.peg.2515).
- hexadecanoyl acp + Malonyl acyl carrierprotein => CO2 + ACP + 3 Oxooctodecanoyl ACP in the cytosol_0. 3 Oxooctodecanoyl ACP malonyl acyl carrier protein C acyltransferase decarboxylating, encoded by (fig|1414720.3.peg.2519) and (fig|1414720.3.peg.2514).
- NADPH + H + 3 Oxooctodecanoyl ACP <=> NADP + 3 Hydroxyoctodecanoyl ACP in the cytosol_0. 3 Hydroxyoctodecanoyl ACP NADP oxidoreductase, encoded by (fig|1414720.3.peg.507) or (fig|1414720.3.peg.2943) or (fig|1414720.3.peg.2087) or (fig|1414720.3.peg.2515).
- Myristoyl ACP + Malonyl acyl carrierprotein => CO2 + 3 oxohexadecanoyl acp + ACP in the cytosol_0. Tetradecanoyl acyl carrier protein malonyl acyl carrier protein C acyltransferase decarboxylating, encoded by ((fig|1414720.3.peg.2519) and (fig|1414720.3.peg.2514)) or (fig|1414720.3.peg.2582).
- NADP + R 3 hydroxypalmitoyl acyl carrierprotein <=> NADPH + 3 oxohexadecanoyl acp in the cytosol_0. 3R 3 Hydroxypalmitoyl acyl carrier protein NADP oxidoreductase, encoded by (fig|1414720.3.peg.507) or (fig|1414720.3.peg.2943) or (fig|1414720.3.peg.2087) or (fig|1414720.3.peg.2515).
- Malonyl acyl carrierprotein + 8 methyl nonanoyl ACP => CO2 + ACP + 10 methyl 3 oxo undecanoyl ACP in the cytosol_0. 8 methyl nonanoyl ACP malonyl acyl carrier protein C acyltransferase decarboxylating, encoded by (fig|1414720.3.peg.2519) and (fig|1414720.3.peg.2514).
- NADPH + H + 10 methyl 3 oxo undecanoyl ACP <=> NADP + 10 methyl 3 hydroxy undecanoyl ACP in the cytosol_0. 10 methyl 3 oxo undecanoyl ACP NADP oxidoreductase, encoded by (fig|1414720.3.peg.507) or (fig|1414720.3.peg.2943) or (fig|1414720.3.peg.2087) or (fig|1414720.3.peg.2515).
- Octanoyl ACP + Malonyl acyl carrierprotein => CO2 + 3 oxodecanoyl acp + ACP in the cytosol_0. Octanoyl acyl carrier protein malonyl acyl carrier protein C acyltransferase decarboxylating, encoded by ((fig|1414720.3.peg.2519) and (fig|1414720.3.peg.2514)) or (fig|1414720.3.peg.2582).
- NADP + R 3 Hydroxydecanoyl acyl carrier protein <=> NADPH + H + 3 oxodecanoyl acp in the cytosol_0. 3R 3 Hydroxydecanoyl acyl carrier protein NADP oxidoreductase, encoded by (fig|1414720.3.peg.507) or (fig|1414720.3.peg.2943) or (fig|1414720.3.peg.2087) or (fig|1414720.3.peg.2515).
- Malonyl acyl carrierprotein + 10 methyl undecanoyl ACP => CO2 + ACP + 12 methyl 3 oxo tridecanoyl ACP in the cytosol_0. 10 methyl undecanoyl ACP malonyl acyl carrier protein C acyltransferase decarboxylating, encoded by (fig|1414720.3.peg.2519) and (fig|1414720.3.peg.2514).
- NADPH + H + 12 methyl 3 oxo tridecanoyl ACP <=> NADP + 12 methyl 3 hydroxy tridecanoyl ACP in the cytosol_0. 12 methyl 3 oxo tridecanoyl ACP NADP oxidoreductase, encoded by (fig|1414720.3.peg.507) or (fig|1414720.3.peg.2943) or (fig|1414720.3.peg.2087) or (fig|1414720.3.peg.2515).
- 15 NADPH + Acetyl CoA + 22 H + 8 Malonyl CoA => 7 H2O + 15 NADP + 9 CoA + 8 CO2 + octadecenoate in the cytosol_0. b ketoacyl synthetase n C18 1, encoded by unknown gene.
- ATP + H2CO3 + Holo carboxylase <=> ADP + Phosphate + H + Carboxybiotin carboxyl carrier protein in the cytosol_0. biotin carboxyl carrier protein carbon dioxide ligase ADP forming, encoded by (fig|1414720.3.peg.2513) and (fig|1414720.3.peg.2511) and (fig|1414720.3.peg.1821) and unknown gene.
- Acetyl CoA + Maltose => CoA + Acetyl maltose in the cytosol_0. Acetyl CoA maltose O acetyltransferase, encoded by fig|1414720.3.peg.1602.
- Acetyl CoA + Pseudotropine <=> CoA + Acetylpseudotropine in the cytosol_0. acetyl CoA pseudotropine O acetyltransferase, encoded by fig|1414720.3.peg.3247.
- Acetyl CoA + L Homoserine => CoA + O Acetyl L homoserine in the cytosol_0. Acetyl CoA L homoserine O acetyltransferase, encoded by fig|1414720.3.peg.1891.
- H2S + O Acetyl L homoserine => Acetate + Homocysteine in the cytosol_0. O acetyl L homoserine hydrogen sulfide S 3 amino 3 carboxypropyltransferase, encoded by fig|1414720.3.peg.2599.
- Acetyl CoA + Butyryl CoA <=> CoA + 3 Oxohexanoyl CoA in the cytosol_0. butanoyl CoA acetyl CoA C butanoyltransferase, encoded by fig|1414720.3.peg.2216.
- Acetyl CoA + D Glucosamine1 phosphate => CoA + H + N Acetyl D glucosamine1 phosphate in the cytosol_0. Acetyl CoA D glucosamine 1 phosphate N acetyltransferase, encoded by (fig|1414720.3.peg.2419) and (fig|1414720.3.peg.2419).
- N Acetyl D glucosamine 6 phosphate <=> N Acetyl D glucosamine1 phosphate in the cytosol_0. N Acetyl D glucosamine 1 phosphate 1 6 phosphomutase, encoded by fig|1414720.3.peg.1283.
- UTP + N Acetyl D glucosamine1 phosphate <=> PPi + UDP N acetylglucosamine in the cytosol_0. UTP N acetyl alpha D glucosamine 1 phosphate uridylyltransferase, encoded by ((fig|1414720.3.peg.2419) and (fig|1414720.3.peg.2419)) or (fig|1414720.3.peg.3284).
- H2O + UDP N acetylglucosamine => UDP + N Acetyl D mannosamine in the cytosol_0. UDP N acetyl D glucosamine 2 epimerase, encoded by fig|1414720.3.peg.2787.
- ATP + N Acetyl D mannosamine <=> ADP + H + N Acetylmannosamine 6 phosphate in the cytosol_0. ATP N acyl D mannosamine 6 phosphotransferase, encoded by fig|1414720.3.peg.804.
- N Acetyl D glucosamine 6 phosphate <=> N Acetylmannosamine 6 phosphate in the cytosol_0. N Acetyl D glucosamine 6 phosphate 2 epimerase, encoded by fig|1414720.3.peg.800.
- UDP N acetylglucosamine <=> UDP N acetyl D galactosamine in the cytosol_0. UDP N acetyl D glucosamine 4 epimerase, encoded by fig|1414720.3.peg.3257.
- UDP N acetylglucosamine <=> UDP N acetyl D mannosamine in the cytosol_0. UDP N acetyl D glucosamine 2 epimerase, encoded by fig|1414720.3.peg.2787.
- Phosphate + Propionyl CoA <=> CoA + Propionyl phosphate in the cytosol_0. propanoyl CoA phosphate propanoyltransferase, encoded by fig|1414720.3.peg.1310.
- ATP + Propionate <=> ADP + Propionyl phosphate in the cytosol_0. ATP propanoate phosphotransferase, encoded by (fig|1414720.3.peg.1675) or (fig|1414720.3.peg.1309).
- 2 5 Diaminopyrimidine nucleoside triphosphate <=> 2 5 Diamino 6 5 triphosphoryl 3 4 trihydroxy 2 oxopentyl amino 4 oxopyrimidine in the cytosol_0. 2 5 Diaminopyrimidine nucleoside triphosphate mutase, encoded by (fig|1414720.3.peg.977) or (fig|1414720.3.peg.3277).
- 2 5 Diamino 6 5 triphosphoryl 3 4 trihydroxy 2 oxopentyl amino 4 oxopyrimidine => H2O + 7 8 Dihydroneopterin 3 triphosphate in the cytosol_0. 2 Amino 4 hydroxy 6 erythro 1 2 3 trihydroxypropyl dihydropteridine triphosphate hydrolase, encoded by (fig|1414720.3.peg.977) or (fig|1414720.3.peg.3277).
- 3 H2O + 7 8 Dihydroneopterin 3 triphosphate => 3 Phosphate + 3 H + Dihydroneopterin in the cytosol_0. 2 Amino 4 hydroxy 6 erythro 1 2 3 trihydroxypropyl dihydropteridine triphosphate phosphohydrolase alkaline optimum, encoded by (fig|1414720.3.peg.2792) or (fig|1414720.3.peg.976).
- Dihydroneopterin <=> Glycolaldehyde + 6 hydroxymethyl dihydropterin in the cytosol_0. 2 amino 4 hydroxy 6 D erythro 1 2 3 trihydroxypropyl 7 8 dihydropteridine glycolaldehyde lyase, encoded by fig|1414720.3.peg.974.
- H + Hydroxypyruvate <=> CO2 + Glycolaldehyde in the cytosol_0. hydroxypyruvate carboxy lyase glycolaldehyde forming, encoded by (fig|1414720.3.peg.1768) or (fig|1414720.3.peg.1767).
- ATP + 6 hydroxymethyl dihydropterin <=> AMP + H + 2 Amino 4 hydroxy 6 hydroxymethyl 7 8 dihydropteridinediphosphate in the cytosol_0. ATP 2 amino 4 hydroxy 6 hydroxymethyl 7 8 dihydropteridine 6 pyrophosphotransferase, encoded by fig|1414720.3.peg.974.
- 4 1 D Ribitylamino 5 aminouracil + 3 4 dihydroxy 2 butanone4 phosphate <=> 2 H2O + Phosphate + H + 6 7 Dimethyl 8 1 D ribityllumazine in the cytosol_0. 5 amino 6 D ribitylaminouracil butanedionetransferase, encoded by fig|1414720.3.peg.1816.
- H + 2 6 7 Dimethyl 8 1 D ribityllumazine => Riboflavin + 4 1 D Ribitylamino 5 aminouracil in the cytosol_0. 6 7 Dimethyl 8 1 D ribityllumazine 6 7 dimethyl 8 1 D ribityllumazine 2 3 butanediyltransferase, encoded by fig|1414720.3.peg.1814.
- NADH + 2 H + Riboflavin <=> NAD + Reduced riboflavin in the cytosol_0. reduced riboflavin NAD oxidoreductase, encoded by fig|1414720.3.peg.1268.
- ATP + Riboflavin <=> ADP + FMN + H in the cytosol_0. ATP riboflavin 5 phosphotransferase, encoded by (fig|1414720.3.peg.175) and (fig|1414720.3.peg.175).
- ATP + FMN => PPi + FAD in the cytosol_0. ATP FMN adenylyltransferase, encoded by (fig|1414720.3.peg.175) and (fig|1414720.3.peg.175).
- S Ribosylhomocysteine => Homocysteine + 4 5 dihydroxy 2 3 pentanedione in the cytosol_0. S ribosylhomocysteine lyase, encoded by fig|1414720.3.peg.1004.
- 3 S Adenosyl L methionine <=> 4 H + 3 5 Methylthioadenosine + Nicotianamine in the cytosol_0. S adenosyl L methionine S adenosyl L methionine 3 amino 3 carboxypropyltransferase, encoded by (fig|1414720.3.peg.1867) or (fig|1414720.3.peg.2172).
- H + 5 Methylthioadenosine + L Homoserine => H2O + S Adenosyl L methionine in the cytosol_0. S Adenosyl L methionine hydrolase, encoded by unknown gene.
- S Adenosyl L methionine + 2 Demethylmenaquinone 8 => S Adenosyl homocysteine + H + Menaquinone 8 in the cytosol_0. S adenosylmethione 2 demethylmenaquinone methyltransferase, encoded by unknown gene.
- NADH + H + Menaquinone 8 => NAD + Menaquinol 8 in the cytosol_0. NADH dehydrogenase menaquinone 8 0 protons, encoded by fig|1414720.3.peg.463.
- NADPH + H + Menaquinone 8 => NADP + Menaquinol 8 in the cytosol_0. NADPH Quinone Reductase Menaquinone 8, encoded by unknown genes and (fig|1414720.3.peg.294).
- L Lactate + Menaquinone 8 => Pyruvate + Menaquinol 8 in the cytosol_0. L Lactate dehydrogenase menaquinone, encoded by (fig|1414720.3.peg.1786) or (fig|1414720.3.peg.735) or (fig|1414720.3.peg.2532).
- H2O + IMP <=> FAICAR in the cytosol_0. IMP 1 2 hydrolase decyclizing, encoded by (fig|1414720.3.peg.2692) and (fig|1414720.3.peg.2692).
- 4 Methyl 5 2 phosphoethyl thiazole + 4 Amino 2 methyl 5 diphosphomethylpyrimidine <=> PPi + Thiamine phosphate in the cytosol_0. 2 methyl 4 amino 5 hydroxymethylpyrimidine diphosphate 4 methyl 5 2 phosphoethyl thiazole 2 methyl 4 aminopyridine 5 methenyltransferase, encoded by fig|1414720.3.peg.710.
- ATP + H + Thiamine phosphate => ADP + TPP in the cytosol_0. ATP thiamin phosphate phosphotransferase, encoded by unknown gene.
- ATP + 4 Methyl 5 2 hydroxyethyl thiazole <=> ADP + H + 4 Methyl 5 2 phosphoethyl thiazole in the cytosol_0. ATP 4 methyl 5 2 hydroxyethyl thiazole 2 phosphotransferase, encoded by fig|1414720.3.peg.707.
- H2O + 2 Hydroxy 6 oxo 2 aminophenyl hexa 2 4 dienoate <=> H + Anthranilate + Oxopent 4 enoate in the cytosol_0. 2 hydroxy 6 oxo 2 aminophenyl hexa 2 4 dienoate benzoylhydrolase, encoded by fig|1414720.3.peg.1732.
- H2O + 2 Hydroxy 6 oxo octa 2 4 dienoate <=> H + Propionate + Oxopent 4 enoate in the cytosol_0. 2 Hydroxy 6 oxo octa 2 4 dienoate acylhydrolase, encoded by fig|1414720.3.peg.1732.
- H2O + 2 Hydroxy 6 oxo 6 2 carboxyphenyl hexa 2 4 dienoate <=> H + Oxopent 4 enoate + Phthalate in the cytosol_0. R07802, encoded by fig|1414720.3.peg.1732.
- H2O + 2 Hydroxy 6 oxo 7 methylocta 2 4 dienoate <=> H + Oxopent 4 enoate + Isobutyrate in the cytosol_0. 2 Hydroxy 6 oxo 7 methylocta 2 4 dienoate acylhydrolase, encoded by fig|1414720.3.peg.1732.
- H2O + NAD + o Formylbenzoic acid <=> NADH + 2 H + Phthalate in the cytosol_0. 2 formylbenzoate NAD oxidoreductase, encoded by fig|1414720.3.peg.2828.
- NH3 + Chorismate => H2O + Pyruvate + H + Anthranilate in the cytosol_0. chorismate pyruvate lyase amino accepting anthranilate forming, encoded by (fig|1414720.3.peg.740) and (fig|1414720.3.peg.739).
- Chorismate => Prephenate in the cytosol_0. Chorismate pyruvatemutase, encoded by unknown gene.
- Chorismate => Pyruvate + 4 Hydroxybenzoate in the cytosol_0. chorismate pyruvate lyase 4 hydroxybenzoate forming, encoded by unknown gene.
- H + 4 Hydroxybenzoate <=> CO2 + Phenol in the cytosol_0. 4 hydroxybenzoate carboxy lyase phenol forming, encoded by fig|1414720.3.peg.2803.
- Chorismate => Isochorismate in the cytosol_0. chorismate hydroxymutase, encoded by unknown gene.
- Isochorismate => Pyruvate + SALC in the cytosol_0. isochorismate pyruvate lyase salicylate forming, encoded by fig|1414720.3.peg.2079.
- H2O + NAD + Salicylaldehyde <=> NADH + 2 H + SALC in the cytosol_0. salicylaldehyde NAD oxidoreductase, encoded by fig|1414720.3.peg.2828.
- H2O + Serine phosphoethanolamine <=> L Serine + H + Phosphoethanolamine in the cytosol_0. serine phosphoethanolamine ethanolaminephosphohydrolase, encoded by fig|1414720.3.peg.2187.
- H2O + D Glucosamine phosphate => NH3 + D fructose 6 phosphate in the cytosol_0. D glucosamine 6 phosphate aminohydrolase ketol isomerizing, encoded by fig|1414720.3.peg.3039.
- ATP + GLUM <=> ADP + H + D Glucosamine phosphate in the cytosol_0. ATP D glucosamine 6 phosphotransferase, encoded by fig|1414720.3.peg.2934.
- D Glucosamine1 phosphate <=> D Glucosamine phosphate in the cytosol_0. D Glucosamine 1 phosphate 1 6 phosphomutase, encoded by (fig|1414720.3.peg.2580) or (fig|1414720.3.peg.2768).
- NAD + CoA + 3MOP => NADH + CO2 + 2 Methylbutyryl CoA in the cytosol_0. S 3 methyl 2 oxopentanoate NAD 2 oxidoreductase CoA methylbutanoylating, encoded by unknown gene.
- H2O + L Arginine => Ornithine + Urea in the cytosol_0. L Arginine amidinohydrolase, encoded by fig|1414720.3.peg.1070.
- H2O + IMP => Phosphate + Inosine in the cytosol_0. Inosine 5 monophosphate phosphohydrolase, encoded by fig|1414720.3.peg.125.
- LL 2 6 Diaminopimelate <=> meso 2 6 Diaminopimelate in the cytosol_0. LL 2 6 Diaminoheptanedioate 2 epimerase, encoded by fig|1414720.3.peg.1245.
- H + meso 2 6 Diaminopimelate => CO2 + L Lysine in the cytosol_0. meso 2 6 diaminoheptanedioate carboxy lyase L lysine forming, encoded by fig|1414720.3.peg.1552.
- H2S + O Acetyl L serine => Acetate + L Cysteine in the cytosol_0. O3 acetyl L serine hydrogen sulfide 2 amino 2 carboxyethyltransferase, encoded by (fig|1414720.3.peg.1867) or (fig|1414720.3.peg.2172).
- H2S + O Succinyl L homoserine => Succinate + Homocysteine in the cytosol_0. O4 succinyl L homoserine hydrogen sulfide S 3 amino 3 carboxypropyltransferase, encoded by fig|1414720.3.peg.2599.
- H2O + Amide <=> NH3 + Carboxylic acid in the cytosol_0. R06134, encoded by (fig|1414720.3.peg.2548) or (fig|1414720.3.peg.659).
- H2O + ATP => ADP + Phosphate + H in the cytosol_0. ATP phosphohydrolase, encoded by fig|1414720.3.peg.2077.
- ATP + CoA + fa6 => PPi + AMP + fa6coa in the cytosol_0. FACOAL160ISO, encoded by fig|1414720.3.peg.2296.
- H2O + Maltose => 2 D Glucose in the cytosol_0. maltose glucohydrolase, encoded by ((fig|1414720.3.peg.206) or (fig|1414720.3.peg.1050)) or (fig|1414720.3.peg.136).
- UDP apiose + Cosmetin <=> UDP + Apiin in the cytosol_0. UDP apiose apigenin 7 O beta D glucoside 2 O beta D apiofuranosyltransferase, encoded by fig|1414720.3.peg.133.
- 4 O2 + 2 3 Hydroxyanthranilate <=> 2 H2O2 + 2 H + 2 O2 + Cinnavalininate in the cytosol_0. R02670, encoded by fig|1414720.3.peg.1020.
- H2O + NAD + trans 2 Methyl 5 isopropylhexa 2 5 dienal <=> NADH + 2 H + trans 2 Methyl 5 isopropylhexa 2 5 dienoic acid in the cytosol_0. trans 2 Methyl 5 isopropylhexa 2 5 dienal dehydrogenase, encoded by fig|1414720.3.peg.2828.
- => DNA replication in the cytosol_0. DNA replication, encoded by (fig|1414720.3.peg.1407) and (fig|1414720.3.peg.1408) and (fig|1414720.3.peg.1100) and unknown gene and (fig|1414720.3.peg.2951) and (fig|1414720.3.peg.1136) and ((fig|1414720.3.peg.1572) or (fig|1414720.3.peg.1574) or (fig|1414720.3.peg.1568) or (fig|1414720.3.peg.1570)) and (fig|1414720.3.peg.1302) and ((fig|1414720.3.peg.1432) or (fig|1414720.3.peg.3360) or (fig|1414720.3.peg.3428) or (fig|1414720.3.peg.6)) and (fig|1414720.3.peg.1296) and unknown gene and (fig|1414720.3.peg.3030) and (fig|1414720.3.peg.1295) and (fig|1414720.3.peg.333) and (fig|1414720.3.peg.1185) and (fig|1414720.3.peg.1413) and (fig|1414720.3.peg.1494) and (fig|1414720.3.peg.2137) and (fig|1414720.3.peg.1412) and (fig|1414720.3.peg.1330) and (fig|1414720.3.peg.2408) and unknown gene and (fig|1414720.3.peg.332).
- R 3 Hydroxybutanoyl CoA <=> H2O + Crotonyl CoA in the cytosol_0. 3R 3 Hydroxybutanoyl CoA hydro lyase, encoded by fig|1414720.3.peg.2106.
- H2O + dCMP => Phosphate + Deoxycytidine in the cytosol_0. 2 Deoxycytidine 5 monophosphate phosphohydrolase, encoded by fig|1414720.3.peg.125.
- H2O + H + Deoxycytidine => NH3 + Deoxyuridine in the cytosol_0. Deoxycytidine aminohydrolase, encoded by ((fig|1414720.3.peg.656) or (fig|1414720.3.peg.1108)) or (fig|1414720.3.peg.1268).
- H2O + Deoxylimonate <=> H + Deoxylimononic acid D ring lactone in the cytosol_0. Deoxylimonate A ring lactonohydrolase, encoded by fig|1414720.3.peg.943.
- H2O + H + Creatinine <=> NH3 + N Methylhydantoin in the cytosol_0. Creatinine iminohydrolase, encoded by fig|1414720.3.peg.1815.
- H2O + H + 2 Phenylacetamide <=> NH3 + PACT in the cytosol_0. 2 phenylacetamide amidohydrolase, encoded by fig|1414720.3.peg.2361.
- ATP + Nucleoside phosphate <=> ADP + NDP in the cytosol_0. ATP nucleoside phosphate phosphotransferase, encoded by (fig|1414720.3.peg.1333) or (fig|1414720.3.peg.2249).
- H2O + PPi => 2 Phosphate + H in the cytosol_0. diphosphate phosphohydrolase, encoded by fig|1414720.3.peg.318.
- ATP + 1 2 Diacyl sn glycerol ditetradec 7 enoyl <=> ADP + 1 2 ditetradec 7 enoyl sn glycerol 3 phosphate in the cytosol_0. diacylglycerol kinase n C14 1, encoded by fig|1414720.3.peg.1109.
- H2O + NAD + Sinapaldehyde <=> NADH + 2 H + Sinapate in the cytosol_0. sinapoyl aldehyde NAD oxidoreductase, encoded by fig|1414720.3.peg.654.
- H2O + NADP + Sinapaldehyde <=> NADPH + 2 H + Sinapate in the cytosol_0. sinapoyl aldehyde NADP oxidoreductase, encoded by fig|1414720.3.peg.654.
- ATP + Shikimate <=> ADP + H + 3 phosphoshikimate in the cytosol_0. ATP shikimate 3 phosphotransferase, encoded by fig|1414720.3.peg.3139.
- H2O + Guanosine 3 5 bisdiphosphate => PPi + GDP in the cytosol_0. guanosine 3 5 bisdiphosphate 3 diphosphohydrolase, encoded by fig|1414720.3.peg.242.
- 3 NADH + 5 H + Nitrite => 2 H2O + 3 NAD + NH3 in the cytosol_0. NIRBD RXNc, encoded by ((fig|1414720.3.peg.505) or (fig|1414720.3.peg.1690)) or ((fig|1414720.3.peg.504) or (fig|1414720.3.peg.1691)).
- NH3 + 2 5 Dioxopentanoate => H2O + H + 1 Pyrroline 4 hydroxy 2 carboxylate in the cytosol_0. 1 Pyrroline 4 hydroxy 2 carboxylate aminohydrolase decyclizing, encoded by fig|1414720.3.peg.1813.
- D Mucic acid => H2O + 5 Dehydro 4 deoxy D glucarate in the cytosol_0. galactarate hydro lyase 5 dehydro 4 deoxy D glucarate forming, encoded by fig|1414720.3.peg.3326.
- H2O + Salicin 6P => beta D Glucose 6 phosphate + Saligenin in the cytosol_0. Salicin 6 phosphate glucohydrolase, encoded by ((fig|1414720.3.peg.811) or (fig|1414720.3.peg.1545) or (fig|1414720.3.peg.467) or (fig|1414720.3.peg.1594) or (fig|1414720.3.peg.474) or (fig|1414720.3.peg.789) or (fig|1414720.3.peg.2291)) or ((fig|1414720.3.peg.811) or (fig|1414720.3.peg.1545) or (fig|1414720.3.peg.467) or (fig|1414720.3.peg.1594) or (fig|1414720.3.peg.474) or (fig|1414720.3.peg.789) or (fig|1414720.3.peg.2291)).
- NADH + H + 2 Demethylmenaquinone 8 => NAD + 2 Demethylmenaquinol 8 in the cytosol_0. quinone reductase, encoded by fig|1414720.3.peg.463.
- NAD + R Mandelate <=> NADH + H + Benzoylformate in the cytosol_0. R03790, encoded by fig|1414720.3.peg.2828.
- ATP + AMP + H <=> 2 ADP in the cytosol_0. ATP AMP phosphotransferase, encoded by fig|1414720.3.peg.2899.
- H2O + H + dCMP => NH3 + dUMP in the cytosol_0. dCMP aminohydrolase, encoded by fig|1414720.3.peg.2215.
- 4 Coumaroyl CoA + Pelargonin <=> CoA + Pelargonidin 3 O beta D glucoside 5 O 6 coumaroyl beta D glucoside in the cytosol_0. hydroxycinnamoyl CoA anthocyanidin 3 5 diglucoside 5 O glucoside 6 O hydroxycinnamoyltransferase, encoded by fig|1414720.3.peg.2419.
- H2O + L histidinol phosphate => Phosphate + L Histidinol in the cytosol_0. L Histidinol phosphate phosphohydrolase, encoded by (fig|1414720.3.peg.583) or (fig|1414720.3.peg.1378).
- NAD + L Histidinol <=> NADH + H + L Histidinal in the cytosol_0. L Histidinol NAD oxidoreductase, encoded by (fig|1414720.3.peg.2639) or (fig|1414720.3.peg.2639).
- H2O + NAD + L Histidinal => NADH + 2 H + L Histidine in the cytosol_0. L histidinal NAD oxidoreductase, encoded by (fig|1414720.3.peg.2639) or (fig|1414720.3.peg.2639).
- H2O + H + Cyromazine <=> NH3 + N Cyclopropylammeline in the cytosol_0. R06970, encoded by fig|1414720.3.peg.2215.
- H2O + H + N Cyclopropylammeline <=> NH3 + N Cyclopropylammelide in the cytosol_0. R06971, encoded by fig|1414720.3.peg.2215.
- H2O + H + N Cyclopropylammelide <=> Cyanuric acid + Cyclopropylamine in the cytosol_0. R06972, encoded by fig|1414720.3.peg.2215.
- H2O + NAD + Geranial <=> NADH + 2 H + Geranic acid in the cytosol_0. R08086, encoded by fig|1414720.3.peg.2828.
- H2O + gly pro L => Glycine + L Proline in the cytosol_0. methionyl aminopeptidase, encoded by ((fig|1414720.3.peg.2359) or (fig|1414720.3.peg.2898)) or (fig|1414720.3.peg.1390) or (fig|1414720.3.peg.2425) or (fig|1414720.3.peg.3253) or (fig|1414720.3.peg.3253).
- H2O + NADP + gamma glutamyl gamma butyraldehyde => NADPH + 2 H + gamma Glutamyl GABA in the cytosol_0. R07418, encoded by fig|1414720.3.peg.2828.
- ATP + CoA + fa4 => PPi + AMP + fa4coa in the cytosol_0. FACOAL150anteiso, encoded by fig|1414720.3.peg.2296.
- 3 H2O + GTP => PPi + Formate + 3 H + 2 5 Diamino 6 5 phosphoribosylamino 4 pyrimidineone in the cytosol_0. GTP 7 8 8 9 dihydrolase diphosphate forming, encoded by fig|1414720.3.peg.1815.
- H2O + H + 2 5 Diamino 6 5 phosphoribosylamino 4 pyrimidineone => NH3 + 5 Amino 6 5 phosphoribosylaminouracil in the cytosol_0. 2 5 Diamino 6 hydroxy 4 5 phosphoribosylamino pyrimidine 2 aminohydrolase, encoded by ((fig|1414720.3.peg.1813) and (fig|1414720.3.peg.1813)) or (fig|1414720.3.peg.1916).
- NADP + 5 Amino 6 5 phosphoribitylaminouracil <=> NADPH + H + 5 Amino 6 5 phosphoribosylaminouracil in the cytosol_0. 5 amino 6 5 phosphoribitylaminouracil NADP 1 oxidoreductase, encoded by (fig|1414720.3.peg.1813) or (fig|1414720.3.peg.1813).
- L Lactate + Ubiquinone 8 => Pyruvate + Ubiquinol 8 in the cytosol_0. lactate oxidation, encoded by (fig|1414720.3.peg.1786) or (fig|1414720.3.peg.735) or (fig|1414720.3.peg.2532).
- H2O + O2 + Sarcosine => H2O2 + Glycine + Formaldehyde in the cytosol_0. sarcosine oxygen oxidoreductase demethylating, encoded by ((fig|1414720.3.peg.2844) or (fig|1414720.3.peg.3293)) and unknown gene.
- H2O + Sphingomyelin <=> H + Ceramide + Phosphocholine in the cytosol_0. Sphingomyelin cholinephosphohydrolase, encoded by fig|1414720.3.peg.2476.
- ATP + 1 2 Diisopentadecanoyl sn glycerol <=> ADP + 1 2 diisopentadecanoyl sn glycerol 3 phosphate in the cytosol_0. isopentadecanoyl Diacylglycerol kinase, encoded by fig|1414720.3.peg.1109.
- H2O + Glycerophosphocholine => H + Glycerol 3 phosphate + Choline in the cytosol_0. sn Glycero 3 phosphocholine glycerophosphohydrolase, encoded by (fig|1414720.3.peg.3429) or (fig|1414720.3.peg.1711).
- NADP + Choline <=> NADPH + H + Betaine aldehyde in the cytosol_0. R08558, encoded by (fig|1414720.3.peg.679) or (fig|1414720.3.peg.2154).
- NAD + Choline <=> NADH + H + Betaine aldehyde in the cytosol_0. R08557, encoded by (fig|1414720.3.peg.679) or (fig|1414720.3.peg.2154).
- CDPparatose <=> CDPtyvelose in the cytosol_0. CDP 3 6 dideoxy D glucose 2 epimerase, encoded by fig|1414720.3.peg.2787.
- ATP + 1 2 Diacyl sn glycerol dioctadec 11 enoyl <=> ADP + 1 2 dioctadec 11 enoyl sn glycerol 3 phosphate in the cytosol_0. diacylglycerol kinase n C18 1, encoded by fig|1414720.3.peg.1109.
- ATP + 1 2 Diacyl sn glycerol dihexadecanoyl <=> ADP + 1 2 dihexadecanoyl sn glycerol 3 phosphate in the cytosol_0. diacylglycerol kinase n C16 0, encoded by fig|1414720.3.peg.1109.